One subsystem of Klebsiella_pneumoniae_subsp._pneumoniae_HS11286_Metacyc (JunGeng/Microbiota-D3), a genome-scale metabolic model of Klebsiella pneumoniae subsp. pneumoniae HS11286: 3 reactions and 3 genes.

reaction | equation | compartment | EC | gene rule | PMID
uroporphyrinogen-III decarboxylase;uroporphyrinogen decarboxylase;uroporphyrinogen III decarboxylase | 4 H+ + uroporphyrinogen-III => 4 CO2 + coproporphyrinogen III | system | 4.1.1.37 | KPHS_02160 [YP_005224516.1] | -
coproporphyrinogen III oxidase;coproporphyrinogen-III oxidase | coproporphyrinogen III + oxygen + 2 H+ => 2 CO2 + protoporphyrinogen IX + 2 H2O | system | 1.3.3.3 | KPHS_38490 [YP_005228149.1] | -
protoporphyrinogen oxidase;protoporphyrinogen IX oxidase | 3 oxygen + protoporphyrinogen IX => 3 hydrogen peroxide + protoporphyrin IX | system | 1.3.3.4 | KPHS_01900 [YP_005224490.1] | -

Genes: KPHS_38490, KPHS_02160, KPHS_01900

Subsystem: 3,8-divinyl-chlorophyllide a biosynthesis III (aerobic, light independent)